1630135.4 (emmamglass/ProbioticsAndWomensHealth), a genome-scale metabolic model of Dermabacter vaginalis: subsystems with one or two reactions
The model file names no subsystems; reactions are grouped by the subsystem or pathway that their identifiers have in BiGG, VMH, KEGG or MetaCyc, so a group may be only a fragment of its pathway.
The model names genes by KEGG entries, such as ote:Oter_4016. These are probably homologs, not this organism's own genes.

Lipopolysaccharide biosynthesis
- UDP-3-O-(beta-hydroxymyristoyl)-N-acetylglucosamine + H2O ⇌ Acetate + UDP-3-O-(beta-hydroxymyristoyl)-D-glucosamine in the cytosol. LpxC deacetylase (EC 3.5.1.108), encoded by ote:Oter_4016.
- UDP-2,3-bis(3-hydroxytetradecanoyl)glucosamine + Lipid X ⇌ Lipid A disaccharide + UDP in the cytosol. Udp-2,3-Bis(3-Hydroxytetradecanoyl)Glucosamine:2,3-Bis-(3-Hydroxytetradecanoyl)-Alpha-D-Glucosaminyl-1-Phosphate 2,3-Bis(3-Hydroxytetradecanoyl)-Glucosaminyltransferase (EC 2.4.1.182), encoded by bacc:BRDCF_p905.

superpathway of cytosolic glycolysis (plants), pyruvate dehydrogenase and TCA cycle
- NAD + CoA + 2-Oxoglutarate ⇌ NADH + CO2 + Succinyl-CoA in the cytosol. 2-Oxoglutarate dehydrogenase complex (EC 1.2.1.M9, 1.2.4.2, 1.8.1.4), encoded by dva:DAD186_10560 or brx:BH708_05725 or dva:DAD186_10570 or mac:MA_1652.

molybdenum cofactor biosynthesis
- Molybdopterin + ATP ⇌ 5'-O-{[({[(5aR,8R,9aR)-2-amino-4-oxo-6-sulfanyl-7-sulfido-3,5,5a,8,9a,10-hexahydro-4H-pyrano[3,2-g]pteridin-8-yl]methoxy}phosphinato)oxy]phosphinato}adenosine + PPi in the cytosol. ATP:molybdopterin adenylyltransferase (EC 2.7.7.75), encoded by tmai:FVE67_01510.
- Molybdate + 5'-O-{[({[(5aR,8R,9aR)-2-amino-4-oxo-6-sulfanyl-7-sulfido-3,5,5a,8,9a,10-hexahydro-4H-pyrano[3,2-g]pteridin-8-yl]methoxy}phosphinato)oxy]phosphinato}adenosine + H+ ⇌ Mo-molybdopterin + H2O + AMP in the cytosol. Adenylyl-Molybdopterin:Molybdate Molybdate Transferase (Amp-Forming) (EC 2.10.1.1), encoded by dva:DAD186_03560 or aai:AARI_04680 or nsl:BOX37_24005 or dva:DAD186_03440 or iva:Isova_2221.

Caprolactam degradation
- N-Cyclohexylformamide + H+ ⇌ Cyclohexyl isocyanide + H2O in the cytosol. N-cyclohexylformamide hydro-lyase (EC 4.2.1.103), encoded by htr:EPV75_06285 or svl:Strvi_4218 or mshg:MSG_00075.
- 2-Oxepanone + H2O → 6-Hydroxyhexanoate + H+ in the cytosol. epsilon-Caprolactone lactonohydrolase (EC 3.1.1.-, 3.1.1.17), encoded by dva:DAD186_07530 or dva:DAD186_19960.

pyruvate fermentation to acetate and lactate I
- NAD + CoA + Pyruvate ⇌ Acetyl-CoA + NADH + CO2 in the cytosol. Pyruvate Dehydrogenase (EC 1.2.1.-, 1.2.1.M10, 1.2.4.1), encoded by dva:DAD186_18390 or dva:DAD186_10330 or dva:DAD186_18400 or dva:DAD186_18380 or dva:DAD186_10570 or mac:MA_1652.

Biosynthesis of unsaturated fatty acids
- 3-Oxostearoyl-CoA + NADPH + H+ ⇌ 3-Hydroxystearoyl-CoA + NADP in the cytosol. rxn07573 (EC 1.1.1.-), encoded by spmi:K663_10005 or dva:DAD186_11040 or brz:CFK38_08910 or tdi:AUW17_04210 or dwd:DSCW_59070.

Biosynthesis of type II polyketide products
- Plicamycin → 4'-keto-mithramycin + 2 H+ in the cytosol. R09354, encoded by ag:CAK50787.

Aminobenzoate degradation
- Vanillate + NADH + O2 + H+ → Protocatechuate + H2O + NAD + Formaldehyde in the cytosol. vanillate:oxygen oxidoreductase (demethylating) (EC 1.14.13.82), encoded by keu:S101446_01655.
- Benzamide + H2O → Benzoate + NH3 in the cytosol. Acylamide aminohydrolase (EC 3.5.1.4), encoded by dva:DAD186_02340 or lagg:B0E33_10030 or vei:Veis_0353.

lactose degradation II
- 3-Ketolactose + H2O ⇌ 3-Keto-beta-D-galactose + beta-D-Glucose in the cytosol. 3-Ketolactose Hydrolase (EC 3.2.1.23), encoded by dva:DAD186_17920 or hyz:AXW84_20265.

Styrene degradation
- Acrylamide + H2O → Acrylate + NH3 in the cytosol. Acrylamidase (EC 3.5.1.4), encoded by dva:DAD186_02340 or lagg:B0E33_10030 or vei:Veis_0353.

D-Alanine metabolism
- L-Alanine ⇌ D-Alanine in the cytosol. ALAR (EC 5.1.1.1), encoded by dva:DAD186_05870 or rrs:RoseRS_2559.
- ATP + 2 D-Alanine → ADP + Phosphate + H+ + Ala-Ala in the cytosol. ALAALAr (EC 6.3.2.4), encoded by dva:DAD186_12800.

Lipoic acid metabolism
- Apoprotein + Octanoyl-ACP ⇌ Protein N6-(octanoyl)lysine + ACP + H+ in the cytosol. octanoyl-[acp]:protein N6-octanoyltransferase (EC 2.3.1.181), encoded by dva:DAD186_10540.

glycerol degradation V
- Phosphoenolpyruvate + Glycerone → Pyruvate + Glycerone-phosphate in the cytosol. Phosphoenolpyruvate:glycerone phosphotransferase (EC 2.7.1.121), encoded by labt:FIU93_29430 or six:BSY16_5148 or amyc:CU254_31160.

Biosynthesis of ansamycins
- Aminofructose 6-phosphate + ribose-5-phosphate ⇌ Iminoerythrose 4-phosphate + Sedoheptulose7-phosphate in the cytosol. 1-deoxy-1-imino-D-erythrose 4-phosphate synthase (EC 2.2.1.1), encoded by dva:DAD186_11340.

cyanate degradation
- H2CO3 + H+ ⇌ H2O + CO2 in the cytosol. Carbonic acid hydro-lyase (EC 4.2.1.1), encoded by dva:DAD186_04920 or mrm:A7982_13556.

Steroid degradation
- Cholesterol + NAD ⇌ Cholestenone + NADH + H+ in the cytosol. Cholesterol:Nad+ 3-Oxidoreductase (EC 1.1.1.145, 5.3.3.1), encoded by mhas:MHAS_03213.

Naphthalene degradation
- (2-Naphthyl)methanol + NAD ⇌ 2-Naphthaldehyde + NADH + H+ in the cytosol. Alcohol:Nad+ Oxidoreductase (EC 1.1.1.1), encoded by dva:DAD186_05040 or gmc:GY4MC1_3092.
- 1-Naphthalenemethanol + NAD ⇌ 1-Naphthaldehyde + NADH + H+ in the cytosol. 1-Hydroxymethylnaphthalene:Nad+ Oxidoreductase (EC 1.1.1.1), encoded by dva:DAD186_05040 or gmc:GY4MC1_3092.

Fluorobenzoate degradation
- 5-Fluoromuconolactone + H2O ⇌ F- + 2 H+ + Maleylacetate in the cytosol. 5-fluoromuconolactone lactonohydrolase (EC 3.1.1.45), encoded by dein:DAAJ005_16985 or iod:EJO50_03545.
- 4-Fluoromuconolactone + H2O ⇌ 2 H+ + F- + Maleylacetate in the cytosol. 4-fluoromuconolactone lactonohydrolase (EC 3.1.1.45), encoded by dein:DAAJ005_16985 or iod:EJO50_03545.

Toluene degradation
- 2-Chloro-5-methyl-cis-dienelactone + H2O ⇌ 2-Chloro-5-methylmaleylacetate + H+ in the cytosol. Dienelactone Hydrolase (EC 3.1.1.45), encoded by dein:DAAJ005_16985 or iod:EJO50_03545.
- 3-Chloro-2-methylmaleylacetate + H+ → 3-Chloro-2-methyldienelactone + H2O in the cytosol. Dienelactone Hydrolase (EC 3.1.1.45), encoded by dein:DAAJ005_16985 or iod:EJO50_03545.

Steroid hormone biosynthesis
- Estrone 3-sulfate + H2O → Estrone + Sulfate + H+ in the cytosol. Estrone 3-sulfate sulfohydrolase (EC 3.1.6.1, 3.1.6.2), encoded by vir:X953_15095.

Phenylpropanoid biosynthesis
- beta-D-Glucosyl-2-coumarinate + H2O ⇌ 2-Coumarinate + beta-D-Glucose in the cytosol. Beta-D-Glucosyl-2-Coumarinate Glucohydrolase (EC 3.2.1.21), encoded by lxy:O159_27230 or now:GBF35_11770 or mfol:DXT68_14260 or noa:BKM31_32915 or dva:DAD186_17810.
- 5-Hydroxyferuloyl-CoA + S-Adenosyl-L-methionine ⇌ Sinapoyl-CoA + S-Adenosyl-homocysteine + H+ in the cytosol. S-Adenosyl-L-Methionine:Caffeoyl-Coa 3-O-Methyltransferase (EC 2.1.1.104), encoded by npu:Npun_R3683.

Glycosphingolipid biosynthesis - ganglio series
- GM2 + H2O ⇌ N-Acetyl-beta-D-galactosamine + GM3 in the cytosol. N-Acetyl-D-galactosaminyl-(N-acetylneuraminyl)-D-galactosyl-D- glucosylceramide N-acetylhexosaminohydrolase (EC 3.2.1.52), encoded by dva:DAD186_02220 or dva:DAD186_19020 or dva:DAD186_07660 or gdj:Gdia_1396.

Aminoacyl-tRNA biosynthesis
- Glu-tRNA(Gln) + H2O + ATP + L-Glutamine ⇌ Gln-tRNA(Gln) + ADP + Phosphate + L-Glutamate + H+ in the cytosol. Glu-Trna(Gln):L-Glutamine Amido-Ligase(Adp-Forming) (EC 6.3.5.7), encoded by dva:DAD186_13160 or dva:DAD186_13150 or dva:DAD186_13140.
- Asn-tRNA(Asn) + ADP + Phosphate + L-Glutamate + 2 H+ ⇌ Asp-tRNA(Asn) + H2O + ATP + L-Glutamine in the cytosol. Asp-tRNA(Asn):L-glutamine amido-ligase (ADP-forming) (EC 6.3.5.6), encoded by dva:DAD186_13160 or dva:DAD186_13150 or dva:DAD186_13140.

C5-Branched dibasic acid metabolism
- Itaconate + ATP + CoA ⇌ Itaconyl-CoA + ADP + Phosphate in the cytosol. Itaconate--CoA ligase (ADP-forming) (EC 6.2.1.5), encoded by dva:DAD186_04180 or dva:DAD186_04190.

unsaturated, even numbered fatty acid beta-oxidation
- 3-Hydroxybutanoyl-CoA ⇌ H2O + Crotonyl-CoA in the cytosol. Atech2 (EC 4.2.1.119, 4.2.1.17, 4.2.1.55), encoded by dex:HWD60_13890.

enterobacterial common antigen biosynthesis
- UDP-N-acetylglucosamine + Undecaprenylphosphate ⇌ Undecaprenyl diphospho N-acetyl-glucosamine + UMP in the cytosol. Udp-N-Acetyl-D-Glucosamine:Undecaprenyl-Phosphate N-Acetyl-D-Glucosamine Phosphotransferase (EC 2.7.8.33), encoded by tfu:Tfu_2028 or dva:DAD186_13520 or gur:Gura_3046.

base-degraded thiamine salvage
- NH3 + Toxopyrimidine → (4-amino-2-methylpyrimidin-5-yl)methanaminium + H2O + H+ in the cytosol. 4-amino-5-aminomethyl-2-methylpyrimidine aminohydrolase (EC 3.5.99.2), encoded by dva:DAD186_03110.

Ether lipid metabolism
- Plasmenylethanolamine + H2O ⇌ 2-Acyl-1-(1-alkenyl)-sn-glycero-3-phosphate + H+ + Aminoethanol in the cytosol. R07385 (EC 3.1.4.4), encoded by mej:Q7A_425 or dex:HWD60_04795.

N-Glycan biosynthesis
- Dolichyl phosphate + H+ + GDP-mannose ⇌ Dolichyl phosphate D-mannose + GDP in the cytosol. GDPmannose:dolichyl-phosphate O-beta-D-mannosyltransferase (EC 2.4.1.83), encoded by mba:Mbar_A1132 or dva:DAD186_10970 or wwe:P147_WWE3C01G0083.

Lysine degradation
- L-Pipecolate + NAD ⇌ delta1-Piperideine-2-carboxylate + NADH + H+ in the cytosol. L-Pipecolate:NAD+ 2-oxidoreductase (EC 1.5.1.1, 1.5.1.21), encoded by aaq:AOC05_16100.
- NADP + L-Pipecolate ⇌ NADPH + H+ + delta1-Piperideine-2-carboxylate in the cytosol. L-Pipecolate:NADP+ 2-oxidoreductase (EC 1.5.1.1, 1.5.1.21), encoded by aaq:AOC05_16100.

Biosynthesis of vancomycin group antibiotics
- dTDP 1-ester with (6R)-5,6-dihydro-4-hydroxy-6-methyl-5-oxo-2H-pyran + Pyridoxamine phosphate ⇌ dTDP-3-amino-2,3,6-trideoxy-D-threo-hexopyranos-4-ulose + Pyridoxal phosphate in the cytosol. rxn04480, encoded by pvd:CFBP1590__4426.

Polyketide sugar unit biosynthesis
- dTDP-3-oxo-4,6-dideoxy-D-glucose + L-Glutamate ⇌ dTDP-3-amino-3,4,6-trideoxy-D-glucose + 2-Oxoglutarate in the cytosol. Dtdp-3-Amino-3,4,6-Trideoxy-D-Glucose:2-Oxoglutarate Aminotransferase (EC 2.6.1.-), encoded by pvd:CFBP1590__4426.

methanol oxidation to carbon dioxide
- (1S,2R,3R,4S,5S,6R)-2,3,4,5,6-pentahydroxycyclohexyl 2-{[N-acetyl-S-(hydroxymethyl)-L-cysteinyl]amino}-2-deoxy-alpha-D-glucopyranoside + NAD ⇌ S-Formylmycothiol + NADH + H+ in the cytosol. S-(Hydroxymethyl)Mycothiol:Nad+ Oxidoreductase (EC 1.1.1.306), encoded by dva:DAD186_15760 or bfa:Bfae_21860.

Taurine and hypotaurine metabolism
- ATP + Acetate ⇌ ADP + Acetylphosphate in the cytosol. Acetate Kinase (Ec:2.7.2.1) (EC 2.7.2.15), encoded by dva:DAD186_03720.
- Phosphate + Acetyl-CoA ⇌ CoA + Acetylphosphate in the cytosol. Acetyl-Coa:Phosphate Acetyltransferase (EC 2.3.1.8), encoded by dva:DAD186_03730.

Metabolism of xenobiotics by cytochrome P450
- 1,2-Dihydronaphthalene-1,2-diol + NADP → 1,2-Naphthalenediol + NADPH + H+ in the cytosol. 1,2-Dihydronaphthalene-1,2-diol dehydrogenase (EC 1.3.1.20), encoded by pta:HPL003_12505.
- Chloral hydrate + NADH + H+ ⇌ Trichloroethanol + H2O + NAD in the cytosol. Trichloroethanol:NAD+ oxidoreductase (EC 1.1.1.1), encoded by gmc:GY4MC1_3092.

Arachidonic acid metabolism
- 15(S)-HPETE + 2 GSH → Oxidized glutathione + 15(S)-HETE + H2O in the cytosol. Glutathione: 15-HPETE oxidoreductase (EC 1.11.1.9), encoded by dva:DAD186_20040.
- 5(S)-HPETE + 2 GSH → 5-HETE + H2O + Oxidized glutathione in the cytosol. Glutathione: 5-HPETE oxidoreductase (EC 1.11.1.9), encoded by dva:DAD186_20040.

citrate lyase activation
- ATP + Dephospho-CoA ⇌ 2'-(5''-triphosphoribosyl)-3'-dephospho-CoA + Adenine in the cytosol. Atp:3'-Dephospho-Coa 5-Triphosphoribosyltransferase (EC 2.4.2.52, 2.7.8.25), encoded by auh:AWM75_07060.

Benzoate degradation
- 2-Hydroxycyclohexane-1-carboxyl-CoA + NAD → 2-Oxocyclohexane-1-carbonyl-CoA + NADH + H+ in the cytosol. rxn03864 (EC 1.1.1.-), encoded by sok:D0B54_14455.
- 4-Carboxy-4-hydroxy-2-oxoadipate ⇌ 4-Oxalomesaconate + H2O in the cytosol. 2-Hydroxy-4-oxobutane-1,2,4-tricarboxylate 2,3-hydro-lyase (EC 4.2.1.83), encoded by sti:Sthe_2849.

Synthesis and degradation of ketone bodies
- Acetoacetyl-CoA + H2O + Acetyl-CoA → CoA + H+ + HMG-CoA in the cytosol. Hydroxymethylglutaryl Coa Synthase, Mitochondrial (EC 2.3.3.10, 4.1.3.5), encoded by dva:DAD186_12880 or dgi:Desgi_0468.

Retinol metabolism
- Retinol + NAD ⇌ Retinal + NADH + H+ in the cytosol. Retinol Dehydrogenase (EC 1.1.1.1, 1.1.1.105), encoded by gmc:GY4MC1_3092.

L-lysine biosynthesis I
- Pyruvate + L-Aspartate4-semialdehyde → Dihydrodipicolinate + 2 H2O + H+ in the cytosol. L-Aspartate-4-Semialdehyde Hydro-Lyase (Adding Pyruvate And Cyclizing) (EC 4.2.1.52), no gene assigned.

nitrate reduction I (denitrification)
- Nitrite [extracellular] + Nitrate [extracellular] ⇌ Nitrite [cytosol] + Nitrate [cytosol]. Trans-Rxn0-239.Cp, no gene assigned.

iron reduction and absorption
- 2 Fe2+ [extracellular] ⇌ 2 Fe2+ [cytosol]. RXN-9458.ce, no gene assigned.

nitrite-dependent anaerobic methane oxidation
- 2 NO ⇌ O2 + N2 in the cytosol. R09996, no gene assigned.

assimilatory sulfate reduction II
- 6 Oxidized-ferredoxins + 3 H2O + H2S ⇌ 6 Reduced-ferredoxins + 6 H+ + Sulfite in the cytosol. SULFITE-REDUCTASE-FERREDOXIN-RXN (EC 1.8.7.1), no gene assigned.

hydrogen production I
- NAD + 2 H2 + 2 Oxidized-ferredoxins ⇌ NADH + 3 H+ + 2 Reduced-ferredoxins in the cytosol. bifurcating [FeFe] hydrogenase (EC 1.12.1.4), no gene assigned.

1,3-propanediol biosynthesis (engineered)
- D-Glucose [extracellular] + H+ [extracellular] ⇌ D-Glucose [cytosol] + H+ [cytosol]. D-glucose transport in via proton symport, no gene assigned.

nitrate reduction II (assimilatory)
- 2 H2O + NH3 + 6 Oxidized-ferredoxins ⇌ 7 H+ + Nitrite + 6 Reduced-ferredoxins in the cytosol. Ferredoxin-Nitrite Reductase (EC 1.7.7.1), no gene assigned.